Glycerophospholipid metabolism in Achromobacter xylosoxidans (part 2 of 2)
Subsystem of Achromobacter xylosoxidans EHB_G1408 (cristalzucsd/Achromobacter_xylosoxidans), a genome-scale metabolic model of Achromobacter xylosoxidans. It holds 159 reactions and 32 genes.
The model file names no subsystems; reactions are grouped by the subsystem or pathway that their identifiers have in BiGG, VMH, KEGG or MetaCyc, so a group may be only a fragment of its pathway.

81. Glycerophosphodiester phosphodiesterase (Glycerophosphoglycerol), EC 3.1.4.46
   H2O + Glycerophosphoglycerol → H+ + Glycerol + Glycerol 3-phosphate  (periplasm)
   Genes: fig|222.367.peg.2302

82. Phosphatidylglycerol phosphate phosphatase (periplasm, n-C16:0), EC 3.1.3.27
   H2O + Phosphatidylglycerophosphate (dihexadecanoyl, n-C16:0) → Phosphatidylglycerol (dihexadecanoyl, n-C16:0) + Phosphate  (periplasm)
   Genes: fig|222.367.peg.1665

83. Phosphatidylglycerol phosphate phosphatase (periplasm, n-C18:0), EC 3.1.3.27
   H2O + Phosphatidylglycerophosphate (dioctadecanoyl, n-C18:0) → Phosphatidylglycerol (dioctadecanoyl, n-C18:0) + Phosphate  (periplasm)
   Genes: fig|222.367.peg.1665

84. Lysophospholipase L2 (2-acylglycerophosphotidate, n-C14:1), EC 3.1.1.5
   2-tetradec-7-enoyl-sn-glycerol 3-phosphate + H2O → 2 H+ + Glycerol 3-phosphate + Tetradecenoate (n-C14:1)  (cytoplasm)
   Genes: fig|222.367.peg.5279

85. 2-acyl-glycerophospho-ethanolamine acyltransferase (n-C14:1)
   ATP + Tetradecenoate (n-C14:1) + 2-Acyl-sn-glycero-3-phosphoethanolamine (n-C14:1) → Phosphatidylethanolamine (ditetradec-7-enoyl, n-C14:1) + Diphosphate + AMP  (cytoplasm)
   Genes: fig|222.367.peg.5696

86. 2-acyl-glycerophospho-glycerol acyltransferase (n-C14:1)
   ATP + 2-Acyl-sn-glycero-3-phosphoglycerol (n-C14:1) + Tetradecenoate (n-C14:1) → Diphosphate + Phosphatidylglycerol (ditetradec-7-enoyl, n-C14:1) + AMP  (cytoplasm)
   Genes: fig|222.367.peg.3674 or fig|222.367.peg.2112 or fig|222.367.peg.3051 or fig|222.367.peg.548 or fig|222.367.peg.2515 or fig|222.367.peg.5696

87. Glycerophosphodiester phosphodiesterase (Glycerophosphoserine), EC 3.1.4.46
   Glycerophosphoserine + H2O → H+ + Glycerol 3-phosphate + L-Serine  (cytoplasm)
   Genes: fig|222.367.peg.2302

88. Aldose reductase (acetol)
   H+ + NADH + Acetol cytosol → NAD+ + (R)-Propane-1,2-diol  (cytoplasm)
   Genes: fig|222.367.peg.3871

89. Diacylglycerol kinase (n-C12:0)
   ATP + 1,2-Diacyl-sn-glycerol (didodecanoyl, n-C12:0) → H+ + ADP + 1,2-didodecanoyl-sn-glycerol 3-phosphate  (cytoplasm)
   Genes: fig|222.367.peg.2654

90. Phosphatidylserine decarboxylase (n-C14:0)
   H+ + Phosphatidylserine (ditetradecanoyl, n-C14:0) → Phosphatidylethanolamine (ditetradecanoyl, n-C14:0) + CO2  (cytoplasm)
   Genes: fig|222.367.peg.5557

91. Lysophospholipase L1 (2-acylglycerophosphotidate, n-C14:1) (periplasm), EC 3.1.1.5
   H2O + 1-tetradec-7-enoyl-sn-glycerol 3-phosphate → H+ + Tetradecenoate (n-C14:1) + Glycerol 3-phosphate  (periplasm)
   Genes: fig|222.367.peg.5279

92. Lysophospholipase L1 (2-acylglycerophosphotidate, n-C18:0) (periplasm), EC 3.1.1.5
   1-octadecanoyl-sn-glycerol 3-phosphate + H2O → H+ + Octadecanoate (n-C18:0) + Glycerol 3-phosphate  (periplasm)
   Genes: fig|222.367.peg.5279

93. Phosphatidylglycerol phosphate phosphatase (periplasm, n-C14:0), EC 3.1.3.27
   H2O + Phosphatidylglycerophosphate (didodecanoyl, n-C12:0) → Phosphatidylglycerol (didodecanoyl, n-C12:0) + Phosphate  (periplasm)
   Genes: fig|222.367.peg.1665

94. Phosphatidylglycerol phosphate phosphatase (periplasm, n-C18:1), EC 3.1.3.27
   H2O + Phosphatidylglycerophosphate (dioctadec-11-enoyl, n-C18:1) → Phosphatidylglycerol (dioctadec-11-enoyl, n-C18:1) + Phosphate  (periplasm)
   Genes: fig|222.367.peg.1665

95. Lysophospholipase L2 (2-acylglycerophosphoethanolamine, n-C16:0), EC 3.1.1.5
   2-Acyl-sn-glycero-3-phosphoethanolamine (n-C16:0) + H2O → H+ + Sn-Glycero-3-phosphoethanolamine + Hexadecanoate (n-C16:0)  (cytoplasm)
   Genes: fig|222.367.peg.5279

96. 2-acyl-glycerophospho-ethanolamine acyltransferase (n-C16:0), EC 2.3.1.40
   ATP + 2-Acyl-sn-glycero-3-phosphoethanolamine (n-C16:0) + Hexadecanoate (n-C16:0) → Diphosphate + Phosphatidylethanolamine (dihexadecanoyl, n-C16:0) + AMP  (cytoplasm)
   Genes: fig|222.367.peg.3674 or fig|222.367.peg.2112 or fig|222.367.peg.3051 or fig|222.367.peg.548 or fig|222.367.peg.2515 or fig|222.367.peg.5696

97. 2-acyl-glycerophospho-glycerol acyltransferase (n-C16:0)
   ATP + 2-Acyl-sn-glycero-3-phosphoglycerol (n-C16:0) + Hexadecanoate (n-C16:0) → Diphosphate + Phosphatidylglycerol (dihexadecanoyl, n-C16:0) + AMP  (cytoplasm)
   Genes: fig|222.367.peg.5696

98. Diacylglycerol kinase (n-C14:0)
   ATP + 1,2-Diacyl-sn-glycerol (ditetradecanoyl, n-C14:0) → H+ + ADP + 1,2-ditetradecanoyl-sn-glycerol 3-phosphate  (cytoplasm)
   Genes: fig|222.367.peg.1669

99. Diacylglycerol kinase (n-C16:0), EC 2.7.1.107
   ATP + 1,2-Diacyl-sn-glycerol (dihexadecanoyl, n-C16:0) → 1,2-dihexadecanoyl-sn-glycerol 3-phosphate + H+ + ADP  (cytoplasm)
   Genes: fig|222.367.peg.1669

100. Diacylglycerol kinase (n-C14:1)
   ATP + 1,2-Diacyl-sn-glycerol (ditetradec-7-enoyl, n-C14:1) → H+ + 1,2-ditetradec-7-enoyl-sn-glycerol 3-phosphate + ADP  (cytoplasm)
   Genes: fig|222.367.peg.1669

101. Diacylglycerol kinase (n-C16:1)
   ATP + 1,2-Diacyl-sn-glycerol (dihexadec-9-enoyl, n-C16:1) → H+ + ADP + 1,2-dihexadec-9-enoyl-sn-glycerol 3-phosphate  (cytoplasm)
   Genes: fig|222.367.peg.1669

102. Phosphatidylglycerol phosphate phosphatase (periplasm, n-C16:1), EC 3.1.3.27
   H2O + Phosphatidylglycerophosphate (dihexadec-9-enoyl, n-C16:1) → Phosphatidylglycerol (dihexadec-9-enoyl, n-C16:1) + Phosphate  (periplasm)
   Genes: fig|222.367.peg.1665

103. Diacylglycerol kinase (n-C18:0)
   ATP + 1,2-Diacyl-sn-glycerol (dioctadecanoyl, n-C18:0) → H+ + ADP + 1,2-dioctadecanoyl-sn-glycerol 3-phosphate  (cytoplasm)
   Genes: fig|222.367.peg.1669

104. Diacylglycerol kinase (n-C18:1)
   ATP + 1,2-Diacyl-sn-glycerol (dioctadec-11-enoyl, n-C18:1) → H+ + 1,2-dioctadec-11-enoyl-sn-glycerol 3-phosphate + ADP  (cytoplasm)
   Genes: fig|222.367.peg.1669

105. Lysophospholipase L1 (2-acylglycerophosphotidate, n-C12:0) (periplasm), EC 3.1.1.5
   1-dodecanoyl-sn-glycerol 3-phosphate + H2O → H+ + Dodecanoate (n-C12:0) + Glycerol 3-phosphate  (periplasm)
   Genes: fig|222.367.peg.5279

106. Lysophospholipase L1 (2-acylglycerophosphotidate, n-C14:0) (periplasm), EC 3.1.1.5
   H2O + 1-tetradecanoyl-sn-glycerol 3-phosphate → H+ + Tetradecanoate (n-C14:0) + Glycerol 3-phosphate  (periplasm)
   Genes: fig|222.367.peg.5279

107. Lysophospholipase L2 (2-acylglycerophosphotidate, n-C12:0), EC 3.1.1.5
   2-dodecanoyl-sn-glycerol 3-phosphate + H2O → 2 H+ + Glycerol 3-phosphate + Dodecanoate (n-C12:0)  (cytoplasm)
   Genes: fig|222.367.peg.5279

108. 2-acyl-glycerophospho-ethanolamine acyltransferase (n-C12:0)
   2-Acyl-sn-glycero-3-phosphoethanolamine (n-C12:0) + ATP + Dodecanoate (n-C12:0) → Phosphatidylethanolamine (didodecanoyl, n-C12:0) + Diphosphate + AMP  (cytoplasm)
   Genes: fig|222.367.peg.3674 or fig|222.367.peg.2112 or fig|222.367.peg.3051 or fig|222.367.peg.548 or fig|222.367.peg.2515 or fig|222.367.peg.5696

109. 2-acyl-glycerophospho-glycerol acyltransferase (n-C12:0)
   2-Acyl-sn-glycero-3-phosphoglycerol (n-C12:0) + ATP + Dodecanoate (n-C12:0) → Phosphatidylglycerol (didodecanoyl, n-C12:0) + Diphosphate + AMP  (cytoplasm)
   Genes: fig|222.367.peg.3674 or fig|222.367.peg.2112 or fig|222.367.peg.3051 or fig|222.367.peg.548 or fig|222.367.peg.2515 or fig|222.367.peg.5696

110. Lysophospholipase L1 (2-acylglycerophosphotidate, n-C16:1) (periplasm)
   H2O + 1-hexadec-9-enoyl-sn-glycerol 3-phosphate → H+ + Glycerol 3-phosphate + Hexadecenoate (n-C16:1)  (periplasm)
   Genes: fig|222.367.peg.5279

111. Lysophospholipase L1 (2-acylglycerophosphotidate, n-C16:0) (periplasm), EC 3.1.1.5
   H2O + 1-hexadecanoyl-sn-glycerol 3-phosphate → Hexadecanoate (n-C16:0) + H+ + Glycerol 3-phosphate  (periplasm)
   Genes: fig|222.367.peg.5279

112. Lysophospholipase L2 (2-acylglycerophosphotidate, n-C14:0), EC 3.1.1.5
   2-tetradecanoyl-sn-glycerol 3-phosphate + H2O → 2 H+ + Glycerol 3-phosphate + Tetradecanoate (n-C14:0)  (cytoplasm)
   Genes: fig|222.367.peg.5279

113. 2-acyl-glycerophospho-ethanolamine acyltransferase (n-C14:0)
   2-Acyl-sn-glycero-3-phosphoethanolamine (n-C14:0) + ATP + Tetradecanoate (n-C14:0) → Diphosphate + Phosphatidylethanolamine (ditetradecanoyl, n-C14:0) + AMP  (cytoplasm)
   Genes: fig|222.367.peg.3674 or fig|222.367.peg.2112 or fig|222.367.peg.3051 or fig|222.367.peg.548 or fig|222.367.peg.2515 or fig|222.367.peg.5696

114. 2-acyl-glycerophospho-glycerol acyltransferase (n-C14:0)
   ATP + Tetradecanoate (n-C14:0) + 2-Acyl-sn-glycero-3-phosphoglycerol (n-C14:0) → Diphosphate + AMP + Phosphatidylglycerol (ditetradecanoyl, n-C14:0)  (cytoplasm)
   Genes: fig|222.367.peg.3674 or fig|222.367.peg.2112 or fig|222.367.peg.3051 or fig|222.367.peg.548 or fig|222.367.peg.2515 or fig|222.367.peg.5696

115. Lysophospholipase L2 (2-acylglycerophosphotidate, n-C16:0), EC 3.1.1.5
   2-hexadecanoyl-sn-glycerol 3-phosphate + H2O → 2 H+ + Glycerol 3-phosphate + Hexadecanoate (n-C16:0)  (cytoplasm)
   Genes: fig|222.367.peg.5279

116. Lysophospholipase L2 (2-acylglycerophosphotidate, n-C16:1)
   H2O + 2-hexadec-9-enoyl-sn-glycerol 3-phosphate → 2 H+ + Hexadecenoate (n-C16:1) + Glycerol 3-phosphate  (cytoplasm)
   Genes: fig|222.367.peg.5279

117. 2-acyl-glycerophospho-ethanolamine acyltransferase (n-C16:1)
   Hexadecenoate (n-C16:1) + ATP + 2-Acyl-sn-glycero-3-phosphoethanolamine (n-C16:1) → Diphosphate + Phosphatidylethanolamine (dihexadec-9enoyl, n-C16:1) + AMP  (cytoplasm)
   Genes: fig|222.367.peg.5696

118. 2-acyl-glycerophospho-glycerol acyltransferase (n-C16:1)
   Hexadecenoate (n-C16:1) + ATP + 2-Acyl-sn-glycero-3-phosphoglycerol (n-C16:1) → Phosphatidylglycerol (dihexadec-9-enoyl, n-C16:1) + Diphosphate + AMP  (cytoplasm)
   Genes: fig|222.367.peg.3674 or fig|222.367.peg.2112 or fig|222.367.peg.3051 or fig|222.367.peg.548 or fig|222.367.peg.2515 or fig|222.367.peg.5696

119. Lysophospholipase L2 (2-acylglycerophosphotidate, n-C18:0), EC 3.1.1.5
   2-octadecanoyl-sn-glycerol 3-phosphate + H2O → 2 H+ + Glycerol 3-phosphate + Octadecanoate (n-C18:0)  (cytoplasm)
   Genes: fig|222.367.peg.5279

120. Acyl-(acyl carrier protein):phosphate acyltransferase (C14:0)
   H+ + Phosphate + Myristoyl-ACP (n-C14:0ACP) → Tetradecanoyl-phosphate (n-C14:0) + Acyl carrier protein  (cytoplasm)
   Genes: fig|222.367.peg.2741 and fig|222.367.peg.2737

121. Acylphosphatase (C14:0)
   Tetradecanoyl-phosphate (n-C14:0) + H2O → 2 H+ + Phosphate + Tetradecanoate (n-C14:0)  (cytoplasm)
   Genes: fig|222.367.peg.827

122. Acyl-(acyl carrier protein):phosphate acyltransferase (C14:1)
   H+ + Cis-tetradec-7-enoyl-[acyl-carrier protein] (n-C14:1) + Phosphate → Tetradecanoyl-phosphate (n-C14:1) + Acyl carrier protein  (cytoplasm)
   Genes: fig|222.367.peg.2741 and fig|222.367.peg.2737

123. Acylphosphatase (C14:1)
   Tetradecanoyl-phosphate (n-C14:1) + H2O → 2 H+ + Phosphate + Tetradecenoate (n-C14:1)  (cytoplasm)
   Genes: fig|222.367.peg.827

124. Acyl-(acyl carrier protein):phosphate acyltransferase (C16:1)
   H+ + Cis-hexadec-9-enoyl-[acyl-carrier protein] (n-C16:1) + Phosphate → Hexadecanoyl-phosphate (n-C16:1) + Acyl carrier protein  (cytoplasm)
   Genes: fig|222.367.peg.2737

125. Acylphosphatase (C16:1)
   Hexadecanoyl-phosphate (n-C16:1) + H2O → 2 H+ + Hexadecenoate (n-C16:1) + Phosphate  (cytoplasm)
   Genes: fig|222.367.peg.827

126. Acyl-(acyl carrier protein):phosphate acyltransferase (C18:0)
   H+ + Phosphate + Octadecanoyl-ACP (n-C18:0ACP) → Octadecanoyl-phosphate (n-C18:0) + Acyl carrier protein  (cytoplasm)
   Genes: fig|222.367.peg.2737

127. Acylphosphatase (C18:0)
   H2O + Octadecanoyl-phosphate (n-C18:0) → 2 H+ + Octadecanoate (n-C18:0) + Phosphate  (cytoplasm)
   Genes: fig|222.367.peg.827

128. Acyl-(acyl carrier protein):phosphate acyltransferase (C12:0)
   H+ + Phosphate + Dodecanoyl-ACP (n-C12:0ACP) → Dodecanoly-phosphate (n-C12:0) + Acyl carrier protein  (cytoplasm)
   Genes: fig|222.367.peg.2737 and fig|222.367.peg.2741

129. Acylphosphatase (C12:0)
   Dodecanoly-phosphate (n-C12:0) + H2O → 2 H+ + Phosphate + Dodecanoate (n-C12:0)  (cytoplasm)
   Genes: fig|222.367.peg.827

130. Acyl-(acyl carrier protein):phosphate acyltransferase (C16:0)
   H+ + Phosphate + Palmitoyl-ACP (n-C16:0ACP) → Hexadecanoyl-phosphate (n-C16:0) + Acyl carrier protein  (cytoplasm)
   Genes: fig|222.367.peg.2741 and fig|222.367.peg.2737

131. Acylphosphatase (C16:0)
   Hexadecanoyl-phosphate (n-C16:0) + H2O → 2 H+ + Phosphate + Hexadecanoate (n-C16:0)  (cytoplasm)
   Genes: fig|222.367.peg.827

132. Acyl-(acyl carrier protein):phosphate acyltransferase (C18:1)
   H+ + Phosphate + Cis-octadec-11-enoyl-[acyl-carrier protein] (n-C18:1) → Octadecanoyl-phosphate (n-C18:1) + Acyl carrier protein  (cytoplasm)
   Genes: fig|222.367.peg.2741 and fig|222.367.peg.2737

133. Acylphosphatase (C18:1)
   H2O + Octadecanoyl-phosphate (n-C18:1) → 2 H+ + Octadecenoate (n-C18:1) + Phosphate  (cytoplasm)
   Genes: fig|222.367.peg.827

134. 2-acyl-glycerophospho-glycerol acyltransferase (n-C18:1)
   Octadecenoate (n-C18:1) + ATP + 2-Acyl-sn-glycero-3-phosphoglycerol (n-C18:1) → Diphosphate + Phosphatidylglycerol (dioctadec-11-enoyl, n-C18:1) + AMP  (cytoplasm)
   Genes: fig|222.367.peg.5696

135. 2-acyl-glycerophospho-ethanolamine acyltransferase (n-C18:1)
   Octadecenoate (n-C18:1) + ATP + 2-Acyl-sn-glycero-3-phosphoethanolamine (n-C18:1) → Phosphatidylethanolamine (dioctadec-11-enoyl, n-C18:1) + Diphosphate + AMP  (cytoplasm)
   Genes: fig|222.367.peg.3674 or fig|222.367.peg.2112 or fig|222.367.peg.3051 or fig|222.367.peg.548 or fig|222.367.peg.2515 or fig|222.367.peg.5696

136. Phospholipase A1 (phosphatidate, n-C18:0) (periplasm), EC 3.1.1.32
   H2O + 1,2-dioctadecanoyl-sn-glycerol 3-phosphate → Octadecanoate (n-C18:0) + 2-octadecanoyl-sn-glycerol 3-phosphate  (periplasm)
   Genes: fig|222.367.peg.2988

137. Phospholipase A1 (phosphatidate, n-C16:0) (periplasm), EC 3.1.1.32
   H2O + 1,2-dihexadecanoyl-sn-glycerol 3-phosphate → Hexadecanoate (n-C16:0) + 2-hexadecanoyl-sn-glycerol 3-phosphate  (periplasm)
   Genes: fig|222.367.peg.2988

138. Phospholipase A1 (phosphatidate, n-C14:1) (periplasm), EC 3.1.1.32
   H2O + 1,2-ditetradec-7-enoyl-sn-glycerol 3-phosphate → 2-tetradec-7-enoyl-sn-glycerol 3-phosphate + Tetradecenoate (n-C14:1)  (periplasm)
   Genes: fig|222.367.peg.2988

139. Phospholipase A1 (phosphatidate, n-C14:0) (periplasm), EC 3.1.1.32
   H2O + 1,2-ditetradecanoyl-sn-glycerol 3-phosphate → 2-tetradecanoyl-sn-glycerol 3-phosphate + Tetradecanoate (n-C14:0)  (periplasm)
   Genes: fig|222.367.peg.2988

140. Phospholipase A1 (phosphatidate, n-C12:0) (periplasm), EC 3.1.1.32
   H2O + 1,2-didodecanoyl-sn-glycerol 3-phosphate → Dodecanoate (n-C12:0) + 2-dodecanoyl-sn-glycerol 3-phosphate  (periplasm)
   Genes: fig|222.367.peg.2988

141. Lysophospholipase L1 (2-acylglycerophosphotidate, n-C18:1) (periplasm)
   H2O + 1-octadec-11-enoyl-sn-glycerol 3-phosphate → Octadecenoate (n-C18:1) + H+ + Glycerol 3-phosphate  (periplasm)
   Genes: fig|222.367.peg.2299

142. Phospholipase A2 (phosphatidylethanolamine, n-C12:0) (periplasm)
   H2O + Phosphatidylethanolamine (didodecanoyl, n-C12:0) → H+ + 1-Acyl-sn-glycero-3-phosphoethanolamine (n-C12:0) + Dodecanoate (n-C12:0)  (periplasm)
   Genes: fig|222.367.peg.2988

143. Lysophospholipase L1 (2-acylglycerophosphoethanolamine, n-C12:0) (periplasm)
   H2O + 1-Acyl-sn-glycero-3-phosphoethanolamine (n-C12:0) → H+ + Sn-Glycero-3-phosphoethanolamine + Dodecanoate (n-C12:0)  (periplasm)
   Genes: fig|222.367.peg.2299

144. Glycerophosphodiester phosphodiesterase (Glycerophosphoethanolamine), EC 3.1.4.46, 3.1.4.2
   H2O + Sn-Glycero-3-phosphoethanolamine → H+ + Glycerol 3-phosphate + Ethanolamine  (periplasm)
   Genes: fig|222.367.peg.2302

145. Lysophospholipase L1 (2-acylglycerophosphoglycerol, n-C14:0) (periplasm)
   H2O + 1-Acyl-sn-glycero-3-phosphoglycerol (n-C14:0) → H+ + Tetradecanoate (n-C14:0) + Glycerophosphoglycerol  (periplasm)
   Genes: fig|222.367.peg.2299

146. Lysophospholipase L1 (2-acylglycerophosphoethanolamine, n-C16:1) (periplasm)
   H2O + 1-Acyl-sn-glycero-3-phosphoethanolamine (n-C16:1) → H+ + Sn-Glycero-3-phosphoethanolamine + Hexadecenoate (n-C16:1)  (periplasm)
   Genes: fig|222.367.peg.2299

147. Lysophospholipase L1 (2-acylglycerophosphoethanolamine, n-C14:0) (periplasm)
   H2O + 1-Acyl-sn-glycero-3-phosphoethanolamine (n-C14:0) → H+ + Sn-Glycero-3-phosphoethanolamine + Tetradecanoate (n-C14:0)  (periplasm)
   Genes: fig|222.367.peg.2299

148. Lysophospholipase L1 (2-acylglycerophosphoglycerol, n-C12:0) (periplasm)
   H2O + 1-Acyl-sn-glycero-3-phosphoglycerol (n-C12:0) → H+ + Glycerophosphoglycerol + Dodecanoate (n-C12:0)  (periplasm)
   Genes: fig|222.367.peg.2299

149. Lysophospholipase L1 (2-acylglycerophosphoglycerol, n-C16:1) (periplasm)
   H2O + 1-Acyl-sn-glycero-3-phosphoglycerol (n-C16:1) → H+ + Glycerophosphoglycerol + Hexadecenoate (n-C16:1)  (periplasm)
   Genes: fig|222.367.peg.2299

150. Lysophospholipase L1 (2-acylglycerophosphoglycerol, n-C16:0) (periplasm)
   H2O + 1-Acyl-sn-glycero-3-phosphoglycerol (n-C16:0) → Hexadecanoate (n-C16:0) + H+ + Glycerophosphoglycerol  (periplasm)
   Genes: fig|222.367.peg.2299

151. Lysophospholipase L1 (2-acylglycerophosphoethanolamine, n-C18:1) (periplasm)
   H2O + 1-Acyl-sn-glycero-3-phosphoethanolamine (n-C18:1) → Octadecenoate (n-C18:1) + H+ + Sn-Glycero-3-phosphoethanolamine  (periplasm)
   Genes: fig|222.367.peg.2299

152. Lysophospholipase L1 (2-acylglycerophosphoethanolamine, n-C18:0) (periplasm)
   H2O + 1-Acyl-sn-glycero-3-phosphoethanolamine (n-C18:0) → H+ + Sn-Glycero-3-phosphoethanolamine + Octadecanoate (n-C18:0)  (periplasm)
   Genes: fig|222.367.peg.2299

153. Lysophospholipase L1 (2-acylglycerophosphoethanolamine, n-C16:0) (periplasm)
   H2O + 1-Acyl-sn-glycero-3-phosphoethanolamine (n-C16:0) → Hexadecanoate (n-C16:0) + H+ + Sn-Glycero-3-phosphoethanolamine  (periplasm)
   Genes: fig|222.367.peg.2299

154. Lysophospholipase L1 (2-acylglycerophosphoethanolamine, n-C14:1) (periplasm)
   H2O + 1-Acyl-sn-glycero-3-phosphoethanolamine (n-C14:1) → H+ + Sn-Glycero-3-phosphoethanolamine + Tetradecenoate (n-C14:1)  (periplasm)
   Genes: fig|222.367.peg.2299

155. Lysophospholipase L1 (2-acylglycerophosphoglycerol, n-C18:1) (periplasm)
   H2O + 1-Acyl-sn-glycero-3-phosphoglycerol (n-C18:1) → Octadecenoate (n-C18:1) + H+ + Glycerophosphoglycerol  (periplasm)
   Genes: fig|222.367.peg.2299

156. Lysophospholipase L1 (2-acylglycerophosphoglycerol, n-C18:0) (periplasm)
   H2O + 1-Acyl-sn-glycero-3-phosphoglycerol (n-C18:0) → H+ + Octadecanoate (n-C18:0) + Glycerophosphoglycerol  (periplasm)
   Genes: fig|222.367.peg.2299

157. Phospholipase A1 (phosphatidylethanolamine, n-C18:0) (periplasm), EC 3.1.1.32
   H2O + Phosphatidylethanolamine (dioctadecanoyl, n-C18:0) → H+ + Octadecanoate (n-C18:0) + 2-Acyl-sn-glycero-3-phosphoethanolamine (n-C18:0)  (periplasm)
   Genes: fig|222.367.peg.2988

158. Phospholipase A1 (phosphatidylethanolamine, n-C16:0) (periplasm), EC 3.1.1.32
   H2O + Phosphatidylethanolamine (dihexadecanoyl, n-C16:0) → Hexadecanoate (n-C16:0) + H+ + 2-Acyl-sn-glycero-3-phosphoethanolamine (n-C16:0)  (periplasm)
   Genes: fig|222.367.peg.2988

159. Phospholipase A1 (phosphatidylethanolamine, n-C14:0) (periplasm)
   Phosphatidylethanolamine (ditetradecanoyl, n-C14:0) + H2O → 2-Acyl-sn-glycero-3-phosphoethanolamine (n-C14:0) + H+ + Tetradecanoate (n-C14:0)  (periplasm)
   Genes: fig|222.367.peg.2988